# Butanoate metabolism - Brevibacillus sp. NSP2.1
KEGG pathway brep00650
Organism: Brevibacillus sp. NSP2.1 (Prokaryotes > Bacteria > Bacilli > Brevibacillus)
Genes are placed on KEGG's reference pathway by orthology. The organism may not use every step.
Only part of this genome's gene assignments is listed here.
Class: Metabolism > Carbohydrate metabolism

Reactions:
Acetyl-CoA <=> Acetoacetyl-CoA. 2 Acetyl-CoA <=> CoA + Acetoacetyl-CoA (R00238, EC 2.3.1.9). Catalysed by acetyl-CoA C-acetyltransferase: M655_002645, M655_016640, M655_019190.
4-Aminobutanoate <=> Succinate semialdehyde. 4-Aminobutanoate + 2-Oxoglutarate <=> Succinate semialdehyde + L-Glutamate (R01648, EC 2.6.1.19). Catalysed by 4-aminobutyrate aminotransferase / (S)-3-amino-2-methylpropionate transaminase / 5-aminovalerate transaminase: gabT (M655_001195).
Acetoacetyl-CoA <=> Acetoacetate. Acetoacetyl-CoA + Acetate <=> Acetoacetate + Acetyl-CoA (R01359, EC 2.8.3.8). Catalysed by acetate CoA/acetoacetate CoA-transferase alpha subunit: M655_017180.
Succinate <=> Fumarate. Quinone + Succinate <=> Hydroquinone + Fumarate (R02164, EC 1.3.5.1). Catalysed by succinate dehydrogenase flavoprotein subunit: sdhA (M655_019095); succinate dehydrogenase iron-sulfur subunit: sdhB (M655_019090).
Pyruvate => (S)-2-Acetolactate. (S)-2-Acetolactate + CO2 <=> 2 Pyruvate (R00226, EC 2.2.1.6). Catalysed by acetolactate synthase I/III small subunit: ilvN (M655_019465).
Butanoyl-CoA => Crotonoyl-CoA. Butanoyl-CoA + FAD <=> FADH2 + Crotonoyl-CoA (R01175, EC 1.3.8.1). Catalysed by butyryl-CoA dehydrogenase: M655_002450.
Butanoyl-CoA <=> Butanoic acid. Butanoyl-CoA + Acetate <=> Butanoic acid + Acetyl-CoA (R01179, EC 2.8.3.8). Catalysed by acetate CoA/acetoacetate CoA-transferase alpha subunit: M655_017180.
Crotonoyl-CoA <=> (S)-3-Hydroxybutanoyl-CoA. (S)-3-Hydroxybutanoyl-CoA <=> Crotonoyl-CoA + H2O (R03026, EC 4.2.1.150, 4.2.1.17). Catalysed by enoyl-CoA hydratase: M655_004430; short-chain-enoyl-CoA hydratase: M655_004420.
